Xenobiotics metabolism in Salmonella enterica subsp enterica serovar Enteritidis str 640631
Subsystem of AGORA2 Salmonella enterica subsp enterica serovar Enteritidis str 640631, a genome-scale metabolic model of Salmonella enterica subsp enterica serovar Enteritidis str 640631, version 2.01. It holds 44 reactions and 40 genes.

1. alcophosphamide:NAD+ oxidoreductase (APOR)
   Aldophosphamide + H+ + NADH <=> Alcophosphamide + NAD+  (cytosol)
   Genes: WP_000864924.1 or WP_000152558.1 or SEEE0631_RS35865 or SEEE0631_RS28745 or SEEE0631_RS36865 or WP_000645184.1

2. 2-carboxybenzaldehyde dehydrogenase (CBZALDDH)
   H2O + NAD+ + o-Formylbenzoic acid <=> 2 H+ + NADH + Phthalate  (cytosol)
   Genes: WP_001289141.1 or WP_000799940.1 or SEEE0631_RS38180

3. 2-Hydroxy-6-oxo-6-(2-carboxyphenyl)-hexa-2,4-dienoate hydrolase (HOHDNTH)
   2-Hydroxy-6-oxo-6-(2-carboxyphenyl)-hexa-2,4-dienoate + H2O <=> H+ + 2-Oxopent-4-enoate + Phthalate  (cytosol)
   Genes: SEEE0631_RS30740

4. 2-Hydroxy-6-oxo-(2-aminophenyl)-hexa-2,4-dienoate benzoylhydrolase (HOAPHDBH)
   2-Hydroxy-6-oxo-(2-aminophenyl)-hexa-2,4-dienoate + H2O <=> anthranilate + H+ + 2-Oxopent-4-enoate  (cytosol)
   Genes: SEEE0631_RS30740

5. 2-Hydroxy-6-oxo-octa-2,4-dienoate acylhydrolase (HOODAH)
   2-Hydroxy-6-oxo-octa-2,4-dienoate + H2O <=> H+ + 2-Oxopent-4-enoate + Propionate  (cytosol)
   Genes: SEEE0631_RS30740

6. Cyclohexylamine:oxygen oxidoreductase (deaminating) (CHAOR)
   Cyclohexylamine + H2O + O2 => Cyclohexanone + Hydrogen peroxide + Ammonium  (cytosol)
   Genes: WP_000989184.1 or SEEE0631_RS32125

7. cyclohexane-1,2-dione acylhydrolase (decyclizing) (CHDAH)
   6-Oxohexanoate + H+ <=> Cyclohexan-1,2-dione + H2O  (cytosol)
   Genes: SEEE0631_RS31470

8. Cyanohydrin benzaldehyde-lyase (CHNZALDL)
   Cyanohydrin <=> hydrogen cyanide + Ketone  (cytosol)
   Genes: WP_001186140.1

9. cis-2-Chloro-4-carboxymethylenebut-2-en-1,4-olide cis-trans-isomerase (CLCMBCT)
   cis-2-Chlorodienelactone <=> trans-2-Chlorodienelactone  (cytosol)
   Genes: SEEE0631_RS31465

10. cis-3-Chloro-2-propene-1-ol:NAD+ oxidoreductase (CLPOR)
   cis-3-Chloro-2-propene-1-ol + NAD+ <=> cis-3-Chloroallyl aldehyde + H+ + NADH  (cytosol)
   Genes: SEEE0631_RS36865 or SEEE0631_RS28745 or SEEE0631_RS35865 or WP_000864924.1 or WP_000152558.1 or WP_000645184.1

11. Cephalosporin-C acetylhdrolase (CSPRNAH)
   Cephalosporin C + H2O <=> Acetate + Deacetylcephalosporin C + H+  (cytosol)
   Genes: WP_000213959.1

12. 2,2-Dialkylglycine carboxylyase(amino-transferring) (DAGCL)
   2,2-Dialkylglycine + 2 H+ + Pyruvate <=> L-alanine + CO2 + Dialkyl ketone  (cytosol)
   Genes: WP_000780208.1

13. Malonyl-CoA:3,4-dichloroaniline N-malonyltransferase (DCAMT)
   3,4-Dichloroaniline + Malonyl-CoA <=> N-(3,4-Dichlorophenyl)-malonamate + CoA  (cytosol)
   Genes: WP_000200329.1 or SEEE0631_RS36795

14. Dichloromethane chloride-lyase (chloride-hydrolysing) (DCMTHCL)
   Dichloromethane + H2O <=> 2 Hydrochloric Acid + formaldehyde  (cytosol)
   Genes: WP_000281718.1 or SEEE0631_RS41795 or SEEE0631_RS45195

15. formaldehyde:NAD+ oxidoreductase (mycothiol-formylating) (FALDOR)
   formaldehyde + Mycothiol + NAD+ <=> H+ + NADH + S-Formylmycothiol  (cytosol)
   Genes: SEEE0631_RS38180 or WP_000799940.1 or WP_001289141.1

16. 5,6-dihydro-5-fluorouracil amidohydrolase (DHFUAH)
   5,6-Dihydro-5-fluorouracil + H2O <=> alpha-Fluoro-beta-ureidopropionic acid + H+  (cytosol)
   Genes: SEEE0631_RS42425

17. 5-deoxy-5-fluorocytidine aminohydrolase (DOFCAH)
   5-Deoxy-5-fluorocytidine + H2O + H+ <=> 5-Deoxy-5-fluorouridine + Ammonium  (cytosol)
   Genes: SEEE0631_RS40255

18. N-Formimino-L-aspartate iminohydrolase (FASPIH)
   H2O + N-Formimino-L-aspartate <=> N-Formyl-L-aspartate + Ammonium  (cytosol)
   Genes: SEEE0631_RS40330

19. ATP:5-fluorodeoxyuridine 5-phosphotransferase (FDOUPT)
   5-Fluorodeoxyuridine + ATP <=> 5-Fluorodeoxyuridine monophosphate + ADP  (cytosol)
   Genes: WP_001173663.1

20. ATP:5-fluorouridine 5-phosphotransferase (FUDNPT)
   5-Fluorouridine + ATP <=> 5-Fluorouridine monophosphate + ADP  (cytosol)
   Genes: WP_000806786.1 or SEEE0631_RS44075

21. 5-fluorouridine monophosphate:diphosphate phospho-alpha-D-ribosyl-transferase (FUMNPRT)
   5-Fluorouracil + H+ + 5-Phospho-alpha-D-ribose 1-diphosphate <=> 5-Fluorouridine monophosphate + Diphosphate  (cytosol)
   Genes: WP_000334205.1 or SEEE0631_RS32795

22. ATP:guanidinoethyyl-methyl-phosphate phosphotransferase (GEMPPT)
   ATP + Guanidinoethyl methyl phosphate <=> ADP + H+ + N-Phosphoguanidinoethyl methyl phosphate  (cytosol)
   Genes: WP_000529555.1 or SEEE0631_RS42550

23. Trichloroethanol:NAD+ Oxidoreductase (HMR_7038), EC 1.1.1.1
   Chloral Hydrate + H+ + NADH => Trichloroethanol + H2O + NAD+  (cytosol)
   Genes: WP_000645184.1 or SEEE0631_RS36865 or SEEE0631_RS28745 or SEEE0631_RS35865 or WP_000152558.1 or WP_000864924.1

24. 4-Hydroxymethylsalicylaldehyde: NAD+ Oxidoreductase (HMSALDOR)
   2-Hydroxy-4-hydroxymethyl-benzaldehyde + H2O + NAD+ <=> 4-Hydroxymethylsalicylate + 2 H+ + NADH  (cytosol)
   Genes: WP_000799940.1 or SEEE0631_RS38180 or WP_001289141.1

25. 1-Hydroxy-2-naphthaldehyde: NAD+ Oxidoreductase (HNALDOR)
   1-Hydroxy-2-naphthaldehyde + H2O + NAD+ <=> 1-Hydroxy-2-naphthoate + 2 H+ + NADH  (cytosol)
   Genes: WP_000799940.1 or SEEE0631_RS38180 or WP_001289141.1

26. 2-hydroxy-6-oxocyclohexane-1-carbonyl-CoA hydrolase (decyclizing) (HOCHCCOAH)
   6-Oxo-2-hydroxycyclohexane-1-carboxyl-CoA + H2O <=> 3-Hydroxypimelyl-CoA + H+  (cytosol)
   Genes: WP_000425484.1 or SEEE0631_RS31555

27. 6-oxocyclohex-1-ene-1-carbonyl-CoA hydrolase (decyclizing) (OCHCCOAH)
   6-Ketoxycyclohex-1-ene-1-carboxyl-CoA + 2 H2O <=> 3-Hydroxypimelyl-CoA + H+  (cytosol)
   Genes: SEEE0631_RS30740

28. 4-hydroxy-5-phenyltetrahydro-1,3-oxazin-2-one:NAD+ oxidoreductase (HPTHOOR)
   4-Hydroxy-5-phenyltetrahydro-1,3-oxazin-2-one + NAD+ <=> 5-Phenyl-1,3-oxazinane-2,4-dione + H+ + NADH  (cytosol)
   Genes: WP_000645184.1 or SEEE0631_RS35865 or WP_000152558.1 or WP_000864924.1 or SEEE0631_RS28745 or SEEE0631_RS36865

29. 3-Isopropylbut-3-enoyl-CoA thioesterase (IPBET)
   3-Isopropylbut-3-enoyl-CoA + H2O <=> 3-Isopropylbut-3-enoic acid + CoA + 2 H+  (cytosol)
   Genes: WP_000425484.1 or SEEE0631_RS31555

30. 4-Isopropenyl-2-oxy-cyclohexanecarboxyl-CoA Hydrolase (IPOCHCCOAH)
   4-Isopropenyl-2-ketocyclohexane-1-carboxyl-CoA + H2O <=> 3-Isopropenylpimelyl-CoA + H+  (cytosol)
   Genes: SEEE0631_RS30740

31. 2-Ketocyclohexane-1-carboxyl-CoA Hydrolase (KCHCCOAH)
   2-Oxocyclohexane-1-carbonyl-CoA + H2O <=> 2 H+ + Pimeloyl-CoA  (cytosol)
   Genes: SEEE0631_RS31555 or WP_000425484.1

32. ATP:5-methyldeoxycytidine-5-phosphate phosphotransferase (MDOCPPT)
   ATP + Deoxy-5-methylcytidylate <=> 5-Methyldeoxycytidine diphosphate + ADP  (cytosol)
   Genes: WP_000224567.1

33. 3-Methylsalicylaldehyde: NAD+ Oxidoreductase (MSALDOR)
   H2O + 2-Hydroxy-3-methylbenzaldehyde + NAD+ <=> 3-Methylsalicylate + 2 H+ + NADH  (cytosol)
   Genes: WP_001289141.1 or WP_000799940.1 or SEEE0631_RS38180

34. 1-Naphthaldehyde: NAD+ Oxidoreductase (NPTHALDOR)
   1-Naphthaldehyde + H2O + NAD+ <=> alpha-Naphthoic acid + 2 H+ + NADH  (cytosol)
   Genes: WP_000799940.1 or SEEE0631_RS38180 or WP_001289141.1

35. 2-Naphthaldehyde: NAD+ Oxidoreductase (NPTHLTOR)
   2-Naphthaldehyde + H2O + NAD+ <=> beta-Naphthoic acid + 2 H+ + NADH  (cytosol)
   Genes: WP_001289141.1 or WP_000799940.1 or SEEE0631_RS38180

36. 6-Oxo-2-hydroxy-7-(4-chlorophenyl)-3,8,8-trichloroocta-2E,4E,7E-trienoate hydrolase (OHTCOTH)
   6-Oxo-2-hydroxy-7-(4-chlorophenyl)-3,8,8-trichloroocta-2E,4E,7E- trienoate + H2O <=> 2-(4-Chlorophenyl)-3,3-dichloropropenoate + H+ + 2-Hydroxy-3-chloropenta-2,4-dienoate  (cytosol)
   Genes: SEEE0631_RS30740

37. Penicillin hydrolase (PCNH)
   H2O + Penicillin <=> H+ + Penicilloic acid  (cytosol)
   Genes: SEEE0631_RS42425

38. Penicillin G Hydrolase (PNCLNH)
   H2O + Penicillin G => Benzylpenicilloic acid + H+  (cytosol)
   Genes: SEEE0631_RS42425

39. Paraoxon Hydrolase (POXNH)
   H2O + Paraoxon <=> 4-nitrophenolate + Diethylphosphoric acid + H+  (cytosol)
   Genes: WP_001675137.1 or SEEE0631_RS40790

40. Parathion Hydrolase (PTHNH)
   H2O + Parathion <=> 4-nitrophenolate + Diethylthiophosphoric acid + H+  (cytosol)
   Genes: SEEE0631_RS40790 or WP_001675137.1

41. 2-phenyl-1,3-propanediol monocarbamate:NAD+ oxidoreductase (PPDMCOR)
   2-Phenyl-1,3-propanediol monocarbamate + NAD+ <=> 3-Carbamoyl-2-phenylpropionaldehyde + H+ + NADH  (cytosol)
   Genes: WP_000645184.1 or WP_000152558.1 or WP_000864924.1 or SEEE0631_RS35865 or SEEE0631_RS28745 or SEEE0631_RS36865

42. trans-3-Chloro-2-propene-1-ol:NAD+ oxidoreductase (TCLPOR)
   NAD+ + trans-3-Chloro-2-propene-1-ol <=> H+ + NADH + trans-3-Chloroallyl aldehyde  (cytosol)
   Genes: SEEE0631_RS36865 or SEEE0631_RS28745 or WP_000152558.1 or WP_000864924.1 or SEEE0631_RS35865 or WP_000645184.1

43. 6-thioinosine 5-monophosphate:NAD+ oxidoreductase (TIMNPOR)
   6-Thioinosine 5-monophosphate + H2O + NAD+ <=> 6-Thioxanthine 5-monophosphate + H+ + NADH  (cytosol)
   Genes: WP_000944174.1

44. ATP:viomycin O-phosphotransferase (VMCNPT)
   ATP + Viomycin <=> ADP + H+ + O-Phosphoviomycin  (cytosol)
   Genes: WP_000002900.1 or SEEE0631_RS27635

Genes: WP_000864924.1, WP_000152558.1, SEEE0631_RS35865, SEEE0631_RS28745, SEEE0631_RS36865, WP_000645184.1, WP_001289141.1, WP_000799940.1, SEEE0631_RS38180, WP_000989184.1, SEEE0631_RS32125, SEEE0631_RS31470, WP_001186140.1, SEEE0631_RS31465, WP_000213959.1, WP_000780208.1, WP_000200329.1, SEEE0631_RS36795, WP_000281718.1, SEEE0631_RS41795, SEEE0631_RS45195, SEEE0631_RS42425, SEEE0631_RS40255, SEEE0631_RS40330, WP_001173663.1, WP_000806786.1, SEEE0631_RS44075, WP_000334205.1, SEEE0631_RS32795, WP_000529555.1, SEEE0631_RS42550, SEEE0631_RS30740, WP_000425484.1, SEEE0631_RS31555, WP_000224567.1, WP_001675137.1, SEEE0631_RS40790, WP_000944174.1, WP_000002900.1, SEEE0631_RS27635